One subsystem of Lreu_lpuph (Lactobacillus_reuteri_MM41A_GEM), a genome-scale metabolic model of Limosilactobacillus reuteri: 4 reactions and 2 genes.
The model file names no subsystems; reactions are grouped by the subsystem or pathway that their identifiers have in BiGG, VMH, KEGG or MetaCyc, so a group may be only a fragment of its pathway.

1. NADH hydratase
   H2O + Nicotinamide adenine dinucleotide - reduced → (R)-NADHX  (cytosol)
   Genes: s0001_missing or ECQ_RS0103600

2. NADH hydratase
   H2O + Nicotinamide adenine dinucleotide - reduced → Adenosine 5'-(3-{5-[(2S)-5-carbamoyl-2-hydroxy-3,4-dihydropyridin-1-yl]-5-deoxy-?-D-ribofuranosyl} dihydrogen diphosphate)  (cytosol)
   Genes: s0001_missing or ECQ_RS0103600

3. NADPH hydratase
   H2O + Nicotinamide adenine dinucleotide phosphate - reduced → (R)-NADPHX  (cytosol)
   Genes: s0001_missing or ECQ_RS0103600

4. NADPH hydratase
   H2O + Nicotinamide adenine dinucleotide phosphate - reduced → (S)-NADPHX  (cytosol)
   Genes: ECQ_RS0103600 or s0001_missing

Genes: s0001_missing, ECQ_RS0103600

Subsystem: Metabolite Repair